Valine, leucine and isoleucine degradation in Shewanella oneidensis MR-1
Subsystem of KBase model GCF_000146165.2, a genome-scale metabolic model of Shewanella oneidensis MR-1. It holds 24 reactions and 20 genes.
The model file names no subsystems; reactions are grouped by the subsystem or pathway that their identifiers have in BiGG, VMH, KEGG or MetaCyc, so a group may be only a fragment of its pathway.

reaction | equation | compartment | EC | gene rule | PMID
rxn02933_c0: (2S,3S)-3-hydroxy-2-methylbutanoyl-CoA:NAD+ oxidoreductase | NAD + 2-methyl-3-hydroxy-butyryl-CoA ⇌ NADH + H+ + 2-Methylacetoacetyl-CoA | cytosol | 1.1.1.178, 1.1.1.35 | SO_0021 and SO_3088 and SO_1680 | -
rxn00676_c0: acetyl-CoA:propanoyl-CoA 2-C-acetyltransferase | Acetyl-CoA + Propionyl-CoA ⇌ CoA + 2-Methylacetoacetyl-CoA | cytosol | 2.3.1.16, 2.3.1.9 | SO_1677 or (SO_3089 and SO_0020) | -
rxn01925_c0: 2-methylpropanoyl-CoA:enzyme N6-(dihydrolipoyl)lysine S-(2-methylpropanoyl)transferase | Dihydrolipoamide + Isobutyryl-CoA ⇌ CoA + S-(2-Methylpropionyl)-dihydrolipoamide | cytosol | 2.3.1.168 | SO_2341 | -
rxn07431_c0: rxn07431 | Lipoamide + 2-Methyl-1-hydroxypropyl-TPP ⇌ TPP + S-(2-Methylpropionyl)-dihydrolipoamide | cytosol | 1.2.4.4 | SO_2340 and SO_2339 | -
rxn07434_c0: rxn07434 | TPP + H+ + 3MOP → CO2 + 2-Methyl-1-hydroxybutyl-TPP | cytosol | 1.2.4.4 | SO_2340 and SO_2339 | -
rxn07435_c0: rxn07435 | Lipoamide + 2-Methyl-1-hydroxybutyl-TPP ⇌ TPP + S-(2-Methylbutanoyl)-dihydrolipoamide-E | cytosol | 1.2.4.4 | SO_2340 and SO_2339 | -
rxn07433_c0: rxn07433 | Lipoamide + 3-Methyl-1-hydroxybutyl-TPP ⇌ TPP + S-(3-Methylbutanoyl)-dihydrolipoamide-E | cytosol | 1.2.4.4 | SO_2340 and SO_2339 | -
rxn07430_c0: rxn07430 | TPP + H+ + 3-Methyl-2-oxobutanoate → CO2 + 2-Methyl-1-hydroxypropyl-TPP | cytosol | 1.2.4.4 | SO_2340 and SO_2339 | -
rxn07432_c0: rxn07432 | TPP + H+ + 4MOP ⇌ CO2 + 3-Methyl-1-hydroxybutyl-TPP | cytosol | 1.2.4.4 | SO_2340 and SO_2339 | -
rxn06586_c0: 3-methylbutanoyl-CoA:enzyme N6-(dihydrolipoyl)lysine S-(3-methylbutanoyl)transferase | Dihydrolipoamide + Isovaleryl-CoA ⇌ CoA + S-(3-Methylbutanoyl)-dihydrolipoamide-E | cytosol | 2.3.1.168 | SO_2341 | -
rxn06335_c0: (S)-2-methylbutanoyl-CoA:enzyme N6-(dihydrolipoyl)lysine S-(2-methylbutanoyl)transferase | Dihydrolipoamide + 2-Methylbutyryl-CoA ⇌ CoA + S-(2-Methylbutanoyl)-dihydrolipoamide-E | cytosol | 2.3.1.168 | SO_2341 | -
rxn01504_c0: (S)-3-Hydroxy-3-methylglutaryl-CoA hydro-lyase (trans-3-methylglutaconyl-CoA-forming) | HMG-CoA ⇌ H2O + 3-Methylglutaconyl-CoA | cytosol | 4.2.1.18 | SO_1895 | -
rxn02889_c0: 3-Methylcrotonoyl-CoA:carbon-dioxide ligase (ADP-forming) | ATP + H2CO3 + Dimethylacryloyl-CoA ⇌ ADP + Phosphate + H+ + 3-Methylglutaconyl-CoA | cytosol | 6.4.1.4 | SO_1894 or SO_1896 | -
rxn01575_c0: L-Isoleucine:2-oxoglutarate aminotransferase | 2-Oxoglutarate + L-Isoleucine ⇌ L-Glutamate + 3MOP | cytosol | 2.6.1.42 | SO_0340 | -
rxn00903_c0: L-Valine:2-oxoglutarate aminotransferase | 2-Oxoglutarate + L-Valine ⇌ L-Glutamate + 3-Methyl-2-oxobutanoate | cytosol | 2.6.1.42, 2.6.1.6 | SO_0340 | -
rxn00806_c0: L-Leucine:2-oxoglutarate aminotransferase | 2-Oxoglutarate + L-Leucine ⇌ L-Glutamate + 4MOP | cytosol | 2.6.1.42, 2.6.1.6, 2.6.1.67 | SO_0340 | -
rxn00804_c0: L-leucine:NAD+ oxidoreductase(deaminating) | H2O + NAD + L-Leucine ⇌ NADH + NH3 + H+ + 4MOP | cytosol | 1.4.1.9 | SO_2638 | -
rxn01045_c0: L-Valine:NAD+ oxidoreductase(deaminating) | H2O + NAD + L-Valine ⇌ NADH + NH3 + H+ + 3-Methyl-2-oxobutanoate | cytosol | 1.4.1.-, 1.4.1.23, 1.4.1.9 | SO_2638 | -
rxn02949_c0: (S)-3-Hydroxyisobutyryl-CoA hydro-lyase | H2O + Methacrylyl-CoA ⇌ (S)-3-Hydroxyisobutyryl-CoA | cytosol | 4.2.1.17 | SO_1680 or (SO_0572 and SO_0021 and SO_3088 and SO_3908) | -
rxn03433_c0: (S)-3-Hydroxyisobutyryl-CoA hydrolase | H2O + (S)-3-Hydroxyisobutyryl-CoA → CoA + H+ + 3-Hydroxyisobutyrate | cytosol | 3.1.2.4 | SO_1681 | -
rxn02934_c0: (2S,3S)-3-Hydroxy-2-methylbutanoyl-CoA hydro-liase | 2-methyl-3-hydroxy-butyryl-CoA ⇌ H2O + Tiglyl-CoA | cytosol | 4.2.1.17 | (SO_0572 and SO_3088 and SO_0021 and SO_3908) or SO_1680 | -
rxn02270_c0: Branched-chain acyl-CoA dehydrogenase | FADH2 + Tiglyl-CoA → FAD + H+ + 2-Methylbutyryl-CoA | cytosol | 1.3.99.12 | SO_1679 | -
rxn02866_c0: 3-Methylbutanoyl-CoA:(acceptor) 2,3-oxidoreductase | FADH2 + Dimethylacryloyl-CoA → FAD + H+ + Isovaleryl-CoA | cytosol | 1.3.8.4, 1.3.99.10, 1.3.99.3 | SO_1897 | -
rxn02925_c0: L-Alanine:3-oxopropanoate aminotransferase | L-Alanine + 3-Oxo-2-methylpropanoate ⇌ Pyruvate + L-3-Amino-isobutyrate | cytosol | 2.6.1.18 | SO_3497 | -

Genes: SO_2340, SO_2339, SO_1681, SO_1679, SO_0021, SO_3088, SO_1680, SO_2341, SO_1895, SO_0340, SO_2638, SO_0572, SO_3908, SO_1897, SO_3497, SO_1894, SO_1896, SO_1677, SO_3089, SO_0020